blankName (saracardoso/Metabolic_Models): Biopterin metabolism
Organism: Homo sapiens
27 reactions and 12 genes.

1. MAR04160, EC 3.5.4.16
   GTP + H2O => 6-[(1S,2R)-1,2-dihydroxy-3-triphosphooxypropyl]-7,8-dihydropterin + formate + H+  (cytosol)
   Genes: GCH1
   Evidence: PMID 10727395
   KEGG R00424; MetaNetX MNXR100453

2. MAR04163, EC 4.2.3.12
   6-[(1S,2R)-1,2-dihydroxy-3-triphosphooxypropyl]-7,8-dihydropterin => 6-pyruvoyltetrahydropterin + triphosphate  (cytosol)
   Genes: PTS
   Evidence: PMID 7493990
   KEGG R04286; MetaNetX MNXR103331

3. MAR04165, EC 1.1.1.153
   6-pyruvoyltetrahydropterin + 2 H+ + 2 NADPH <=> 2 NADP+ + tetrahydrobiopterin  (cytosol)
   Genes: SPR
   KEGG R08208

4. MAR04523, EC 1.5.1.34
   dihydrobiopterin + H+ + NADPH <=> NADP+ + tetrahydrobiopterin  (cytosol)
   Genes: QDPR
   Evidence: PMID 7317032
   KEGG R01794; MetaNetX MNXR105334, MNXR107173

5. L-Tryptophan, Tetrahydrobiopterin:Oxygen Oxidoreductase (5-Hydroxylating), EC 1.14.16.4
   O2 + tetrahydrobiopterin + tryptophan => 5-hydroxy-L-tryptophan + dihydrobiopterin + H2O  (cytosol)
   Genes: TPH1 or TPH2

6. MAR08740
   5-methyl-THF + dihydrobiopterin => 5,10-methylene-THF + H+ + tetrahydrobiopterin  (cytosol)
   MetaNetX MNXR97459 Closed in the default model.

7. MAR04166, EC 1.1.1.153, 1.1.1.220
   6-pyruvoyltetrahydropterin + H+ + NADPH => 6-lactoyl-5,6,7,8-tetrahydropterin + NADP+  (cytosol)
   Genes: SPR
   Evidence: PMID 1883349, 2511841
   KEGG R04285; MetaNetX MNXR105367 Closed in the default model.

8. MAR04167, EC 1.1.1.153
   6-lactoyl-5,6,7,8-tetrahydropterin + H+ + NADPH => NADP+ + tetrahydrobiopterin  (cytosol)
   Genes: SPR
   Evidence: PMID 1883349
   KEGG R01813; MetaNetX MNXR105336 Closed in the default model.

9. MAR04816, EC 3.1.3.1
   6-[(1S,2R)-1,2-dihydroxy-3-triphosphooxypropyl]-7,8-dihydropterin + 3 H2O => dihydroneopterin + 2 H+ + 3 Pi  (cytosol)
   Genes: ALPL or ALPP or ALPG or ALPI
   Evidence: PMID 1730777
   KEGG R04620; MetaNetX MNXR95665 Closed in the default model.

10. MAR04833, EC 3.5.4.16
   2,5-diaminopyrimidine nucleoside triphosphate + formate + H+ => formamidopyrimidine nucleoside triphosphate + H2O  (cytosol)
   Genes: GCH1
   Evidence: PMID 10727395
   KEGG R05046; MetaNetX MNXR105382 Closed in the default model.

11. MAR04162, EC 3.5.4.16
   GTP + H2O => 6-[(1S,2R)-1,2-dihydroxy-3-triphosphooxypropyl]-7,8-dihydropterin + formate + H+  (nucleus)
   Genes: GCH1
   Evidence: PMID 10727395
   KEGG R00424; MetaNetX MNXR100453

12. MAR08738, EC 4.2.3.12
   6-[(1S,2R)-1,2-dihydroxy-3-triphosphooxypropyl]-7,8-dihydropterin => 6-pyruvoyltetrahydropterin + triphosphate  (nucleus)
   Genes: PTS
   KEGG R04286; MetaNetX MNXR103331

13. MAR08739, EC 1.1.1.153
   6-pyruvoyltetrahydropterin + 2 H+ + 2 NADPH => 2 NADP+ + tetrahydrobiopterin  (nucleus)
   Genes: SPR
   KEGG R08208; MetaNetX MNXR104500

14. MAR04834, EC 3.5.4.16
   2,5-diaminopyrimidine nucleoside triphosphate + formate + H+ => formamidopyrimidine nucleoside triphosphate + H2O  (nucleus)
   Genes: GCH1
   Evidence: PMID 10727395
   KEGG R05046; MetaNetX MNXR105382 Closed in the default model.

15. MAR04169, EC 3.5.4.16
   GTP + H2O => formamidopyrimidine nucleoside triphosphate  (cytosol)
   Genes: GCH1
   Evidence: PMID 10727395
   KEGG R00428; MetaNetX MNXR105308 Closed in the default model.

16. MAR04170, EC 3.5.4.16
   GTP + H2O => formamidopyrimidine nucleoside triphosphate  (nucleus)
   Genes: GCH1
   Evidence: PMID 10727395
   KEGG R00428; MetaNetX MNXR105308 Closed in the default model.

17. MAR04539, EC 4.2.1.96
   4alpha-hydroxytetrahydrobiopterin => H2O + O2-4a-cyclic-tetrahydrobiopterin  (cytosol)
   Genes: PCBD2 or PCBD1
   Evidence: PMID 10727395, 8921004, 10727395, 10727395, 10727395
   MetaNetX MNXR103536 Closed in the default model.

18. MAR04541, EC 4.2.1.96
   O2-4a-cyclic-tetrahydrobiopterin => quinonoid dihydrobiopterin  (cytosol)
   Genes: PCBD2 or PCBD1
   MetaNetX MNXR103715 Closed in the default model.

19. MAR04543, EC 4.2.1.96
   4alpha-hydroxytetrahydrobiopterin <=> H2O + quinonoid dihydrobiopterin  (cytosol)
   Genes: PCBD2 or PCBD1
   Evidence: PMID 1988938, 1355046, 10727395
   KEGG R04734; MetaNetX MNXR103474

20. MAR04540, EC 4.2.1.96
   4alpha-hydroxytetrahydrobiopterin => H2O + O2-4a-cyclic-tetrahydrobiopterin  (nucleus)
   Genes: PCBD2 or PCBD1
   Evidence: PMID 10727395, 8921004, 10727395, 10727395, 10727395
   MetaNetX MNXR103536 Closed in the default model.

21. MAR04542, EC 4.2.1.96
   O2-4a-cyclic-tetrahydrobiopterin => quinonoid dihydrobiopterin  (nucleus)
   Genes: PCBD2 or PCBD1
   Evidence: PMID 8921004
   MetaNetX MNXR103715 Closed in the default model.

22. MAR04544, EC 4.2.1.96
   4alpha-hydroxytetrahydrobiopterin => H2O + quinonoid dihydrobiopterin  (nucleus)
   Genes: PCBD2 or PCBD1
   Evidence: PMID 1988938, 1355046, 10727395
   KEGG R04734; MetaNetX MNXR103474 Closed in the default model.

23. MAR04817, EC 3.5.4.16
   2,5-diamino-6-(5-triphosphoryl-3,4-trihydroxy-2-oxopentyl)-amino-4-oxopyrimidine => 6-[(1S,2R)-1,2-dihydroxy-3-triphosphooxypropyl]-7,8-dihydropterin + H2O  (cytosol)
   Genes: GCH1
   Evidence: PMID 10727395
   KEGG R04639; MetaNetX MNXR105370 Closed in the default model.

24. MAR04818, EC 3.5.4.16
   2,5-diamino-6-(5-triphosphoryl-3,4-trihydroxy-2-oxopentyl)-amino-4-oxopyrimidine => 6-[(1S,2R)-1,2-dihydroxy-3-triphosphooxypropyl]-7,8-dihydropterin + H2O  (nucleus)
   Genes: GCH1
   Evidence: PMID 10727395
   KEGG R04639; MetaNetX MNXR105370 Closed in the default model.

25. MAR04835, EC 3.5.4.16
   2,5-diamino-6-(5-triphosphoryl-3,4-trihydroxy-2-oxopentyl)-amino-4-oxopyrimidine => 2,5-diaminopyrimidine nucleoside triphosphate  (cytosol)
   Genes: GCH1
   Evidence: PMID 10727395
   KEGG R05048; MetaNetX MNXR105383 Closed in the default model.

26. MAR04836, EC 3.5.4.16
   2,5-diamino-6-(5-triphosphoryl-3,4-trihydroxy-2-oxopentyl)-amino-4-oxopyrimidine => 2,5-diaminopyrimidine nucleoside triphosphate  (nucleus)
   Genes: GCH1
   Evidence: PMID 10727395
   KEGG R05048; MetaNetX MNXR105383 Closed in the default model.

27. MAR08538, EC 4.2.1.96
   4alpha-hydroxytetrahydrobiopterin => dihydrobiopterin + H2O  (cytosol)
   Genes: PCBD2 or PCBD1
   KEGG R04734; MetaNetX MNXR104802 Closed in the default model.